One subsystem of Skeletal Muscle ['T1(81365)'] (ACabbia/tissueModels-distance), a genome-scale metabolic model of an organism or community that the file does not name: 5 reactions and 5 genes.
The model file names no subsystems; reactions are grouped by the subsystem or pathway that their identifiers have in BiGG, VMH, KEGG or MetaCyc, so a group may be only a fragment of its pathway.

1. cysteine oxidase, EC 1.13.11.20
   L-cysteine + dioxygen -> 3-sulfino-L-alanine(1-) + 2 H+  (cytoplasm)
   Genes: HGNC:1795

2. 3-Sulfino-L-alanine carboxy-lyase, EC 4.1.1.29
   3-sulfino-L-alanine(1-) + 2 H+ -> CO2 + hypotaurine  (cytoplasm)
   Genes: HGNC:18966 or HGNC:4092 or HGNC:4093

3. hypotaurine:NAD+ oxidoreductase Taurine and hypotaurine metabolism EC:1.8.1.3
   H2O + hypotaurine + NAD(1-) <-> H+ + NADH(2-) + taurine  (cytoplasm)

4. taurine transport (sodium symport) (cytosol to peroxisome)
   sodium(1+) [cytoplasm] + taurine [cytoplasm] <-> sodium(1+) [peroxisome] + taurine [peroxisome]
   Genes: HGNC:11052

5. cysteinesulfinic acid oxidase
   2 3-sulfino-L-alanine(1-) + 2 H+ + dioxygen -> 2 L-cysteate(1-)  (cytoplasm)

Genes: HGNC:18966, HGNC:4092, HGNC:4093, HGNC:1795, HGNC:11052

Subsystem: Taurine and hypotaurine metabolism